Amino sugar and nucleotide sugar metabolism in an organism or community that the file does not name
Subsystem of S46_minglc_871_04-11-2021 (andreas-wagner-uzh/community-assembly-2022), a genome-scale metabolic model of an organism or community that the file does not name. It holds 3 reactions.
The model file names no subsystems; reactions are grouped by the subsystem or pathway that their identifiers have in BiGG, VMH, KEGG or MetaCyc, so a group may be only a fragment of its pathway.

- NADPH + H+ + UDP-4-keto-rhamnose → NADP + UDP-L-rhamnose in the cytosol. UDP-L-rhamnose:NADP+ 4-oxidoreductase, no gene assigned.
- Phosphate + N-Acetylneuraminate 9-phosphate ⇌ H2O + Phosphoenolpyruvate + acmanap in the cytosol. N-Acetylneuraminate 9-phosphate pyruvate-lyase, no gene assigned.
- H2O + gam6p → NH3 + D-fructose-6-phosphate in the cytosol. D-Glucosamine-6-phosphate ketol-isomerase(deaminating), no gene assigned.